A KEGG organism pathway
Organism: Listeria monocytogenes HCC23 (serotype 4a) (Prokaryotes > Bacteria > Bacilli > Listeria)
The steps and any description are KEGG's general ones. This genome's genes are matched to them by orthology.

Reaction sequence 1:
Step 1: beta-D-Glucose 6-phosphate => D-Glucono-1,5-lactone 6-phosphate. beta-D-Glucose 6-phosphate + NADP+ <=> D-Glucono-1,5-lactone 6-phosphate + NADPH + H+ (R02736, EC 1.1.1.363, 1.1.1.49). Catalysed by glucose-6-phosphate 1-dehydrogenase: zwf (LMHCC_0583). Alternatively: beta-D-Glucose 6-phosphate + NAD+ <=> D-Glucono-1,5-lactone 6-phosphate + NADH + H+ (R10907, EC 1.1.1.363). Catalysed by glucose-6-phosphate 1-dehydrogenase: zwf.
Step 2: D-Glucono-1,5-lactone 6-phosphate => 6-Phospho-D-gluconate. D-Glucono-1,5-lactone 6-phosphate + H2O <=> 6-Phospho-D-gluconate (R02035, EC 3.1.1.31). Catalysed by 6-phosphogluconolactonase: LMHCC_2073.
Step 3: 6-Phospho-D-gluconate => D-Ribulose 5-phosphate. 6-Phospho-D-gluconate + NADP+ <=> D-Ribulose 5-phosphate + CO2 + NADPH + H+ (R01528, EC 1.1.1.44). Catalysed by 6-phosphogluconate dehydrogenase: gnd (LMHCC_1194). Alternatively: 6-Phospho-D-gluconate + NAD+ <=> D-Ribulose 5-phosphate + CO2 + NADH + H+ (R10221, EC 1.1.1.343). Catalysed by 6-phosphogluconate dehydrogenase: gnd.
Step 4: D-Ribulose 5-phosphate <=> D-Xylulose 5-phosphate (R01529, EC 5.1.3.1). Catalysed by ribulose-phosphate 3-epimerase: rpe (LMHCC_2135), LMHCC_2141, LMHCC_2873, rpe (LMHCC_2875), rpe (LMHCC_0739).
Step 5: From the product of step 3: D-Ribulose 5-phosphate <=> D-Ribose 5-phosphate. D-Ribose 5-phosphate <=> D-Ribulose 5-phosphate (R01056, EC 5.3.1.6). Catalysed by ribose 5-phosphate isomerase A: rpiA (LMHCC_1647); ribose 5-phosphate isomerase B: rpiB (LMHCC_2289), rpiB (LMHCC_2862), rpiB (LMHCC_2872), rpiB (LMHCC_2142).
Step 6: D-Ribose 5-phosphate + D-Xylulose 5-phosphate <=> Sedoheptulose 7-phosphate + D-Glyceraldehyde 3-phosphate. Sedoheptulose 7-phosphate + D-Glyceraldehyde 3-phosphate <=> D-Ribose 5-phosphate + D-Xylulose 5-phosphate (R01641, EC 2.2.1.1). Catalysed by transketolase: tkt (LMHCC_1265), tkt (LMHCC_2292), tkt (LMHCC_2874).
Step 7: Sedoheptulose 7-phosphate + D-Glyceraldehyde 3-phosphate <=> D-Erythrose 4-phosphate + D-Fructose 6-phosphate (R08575, EC 2.2.1.2). Catalysed by transaldolase: LMHCC_2789, LMHCC_2291.
Step 8: D-Erythrose 4-phosphate + D-Xylulose 5-phosphate <=> D-Fructose 6-phosphate + D-Glyceraldehyde 3-phosphate. D-Fructose 6-phosphate + D-Glyceraldehyde 3-phosphate <=> D-Erythrose 4-phosphate + D-Xylulose 5-phosphate (R01067, EC 2.2.1.1). Catalysed by transketolase: tkt.
Step 9: D-Fructose 6-phosphate <=> alpha-D-Glucose 6-phosphate. alpha-D-Glucose 6-phosphate <=> D-Fructose 6-phosphate (R13199, EC 5.3.1.9). Catalysed by glucose-6-phosphate isomerase: pgi (LMHCC_0232).
Step 10: alpha-D-Glucose 6-phosphate <=> beta-D-Glucose 6-phosphate (R02739, EC 5.3.1.9). Catalysed by glucose-6-phosphate isomerase: pgi.

Reaction sequence 2 (genes listed for only part of it):
Step 1: D-Ribulose 5-phosphate + Formaldehyde <=> D-arabino-Hex-3-ulose 6-phosphate. Reaction R05338. No gene is listed for this step.
Step 2: D-arabino-Hex-3-ulose 6-phosphate <=> D-Fructose 6-phosphate. Reaction R05339. No gene is listed for this step.
Step 3: D-Fructose 6-phosphate => D-Fructose 1,6-bisphosphate. ATP + D-Fructose 6-phosphate <=> ADP + D-Fructose 1,6-bisphosphate (R00756, EC 2.7.1.11). Catalysed by 6-phosphofructokinase 1: pfkA (LMHCC_0998).
Step 4: D-Fructose 1,6-bisphosphate <=> D-Glyceraldehyde 3-phosphate. D-Fructose 1,6-bisphosphate <=> Glycerone phosphate + D-Glyceraldehyde 3-phosphate (R01068, EC 4.1.2.13). Catalysed by fructose-bisphosphate aldolase, class II: LMHCC_0411, LMHCC_0412, LMHCC_2273.

Further reactions:
D-Ribose 5-phosphate <=> 5-Phospho-alpha-D-ribose 1-diphosphate. ATP + D-Ribose 5-phosphate <=> AMP + 5-Phospho-alpha-D-ribose 1-diphosphate (R01049, EC 2.7.6.1). Catalysed by ribose-phosphate pyrophosphokinase: LMHCC_2444, LMHCC_2131.
D-Fructose 1,6-bisphosphate => D-Fructose 6-phosphate. D-Fructose 1,6-bisphosphate + H2O <=> D-Fructose 6-phosphate + Orthophosphate (R00762, EC 3.1.3.11). Catalysed by fructose-1,6-bisphosphatase III: fbp (LMHCC_1800).
alpha-D-Glucose 6-phosphate <=> beta-D-Fructose 6-phosphate (R02740, EC 5.3.1.9). Catalysed by glucose-6-phosphate isomerase: pgi.
D-Gluconic acid => 6-Phospho-D-gluconate. ATP + D-Gluconic acid <=> ADP + 6-Phospho-D-gluconate (R01737, EC 2.7.1.12). Catalysed by gluconokinase: LMHCC_2823.
alpha-D-Ribose 1-phosphate <=> D-Ribose 5-phosphate (R01057, EC 5.4.2.2, 5.4.2.7). Catalysed by phosphoglucomutase: LMHCC_0125; phosphopentomutase: deoB (LMHCC_0602).
2-Deoxy-D-ribose 1-phosphate <=> 2-Deoxy-D-ribose 5-phosphate (R02749, EC 5.4.2.7). Catalysed by phosphopentomutase: deoB.
2-Deoxy-D-ribose 5-phosphate <=> D-Glyceraldehyde 3-phosphate. 2-Deoxy-D-ribose 5-phosphate <=> D-Glyceraldehyde 3-phosphate + Acetaldehyde (R01066, EC 4.1.2.4). Catalysed by deoxyribose-phosphate aldolase: deoC (LMHCC_0565).

The pathway described above: Pentose phosphate pathway - Listeria monocytogenes HCC23 (serotype 4a)
KEGG pathway lmh00030
Class: Metabolism > Carbohydrate metabolism

The pentose phosphate pathway is a process of glucose turnover that produces NADPH as reducing equivalents and pentoses as essential parts of nucleotides. There are two different phases in the pathway. One is irreversible oxidative phase in which glucose-6P is converted to ribulose-5P by oxidative decarboxylation, and NADPH is generated. The other is reversible non-oxidative phase in which phosphorylated sugars are interconverted to generate xylulose-5P, ribulose-5P, and ribose-5P. Phosphoribosyl pyrophosphate (PRPP) formed from ribose-5P is an activated compound used in the biosynthesis of histidine and purine/pyrimidine nucleotides. This pathway map also shows the Entner-Doudoroff pathway where 6-P-gluconate is dehydrated and then cleaved into pyruvate and glyceraldehyde-3P.

Modules complete in this genome:
Pentose phosphate pathway (Pentose phosphate cycle) (M00004)
PRPP biosynthesis, ribose-5P => PRPP (M00005)
Pentose phosphate pathway, oxidative phase, glucose-6P => ribulose-5P (M00006)
Pentose phosphate pathway, non-oxidative phase, fructose-6P => ribose-5P (M00007)
